Reactions with no subsystem in Wolbachia endosymbiont strain TRS of Brugia malayi
Subsystem of EMBL GEMs Wolbachia endosymbiont strain TRS of Brugia malayi, a genome-scale metabolic model of Wolbachia endosymbiont strain TRS of Brugia malayi. It holds 7 reactions and 5 genes.

- Glutaredoxin (oxidized) + 2 Reduced glutathione -> Glutaredoxin (reduced) + Oxidized glutathione in the cytosol. Glutaredoxin reductase (EC 1.8.4.2), encoded by WP_011256613.1 or WP_011256874.1.
- 5-Formamido-1-(5-phospho-D-ribosyl)imidazole-4-carboxamide -> H2O + IMP in the cytosol. IMP cyclohydrolase (EC 3.5.4.10), encoded by WP_041571563.1.
- CTP + 3-Deoxy-D-manno-2-octulosonate -> CMP-3-deoxy-D-manno-octulosonate + Diphosphate in the cytosol. KDOCT (EC 2.7.7.38), no gene assigned.
- 3-Phospho-D-glyceroyl phosphate + ADP <-> 3-Phospho-D-glycerate + ATP in the cytosol. Phosphoglycerate kinase, encoded by WP_011256881.1.
- 3-Phospho-D-glycerate <-> D-Glycerate 2-phosphate in the cytosol. Phosphoglycerate mutase (EC 5.4.2.12), no gene assigned.
- L-Glutamate + N-Succinyl-2-L-amino-6-oxoheptanedioate -> 2-Oxoglutarate + N-Succinyl-LL-2,6-diaminoheptanedioate in the cytosol. Succinyldiaminopimelate transaminase (EC 2.6.1.17), encoded by WP_011256330.1.
- 0.000215957 10-Formyltetrahydrofolate + 0.497466 L-Alanine + 0.000215957 S-Adenosyl-L-methionine + 0.286451 L-Arginine + 0.233442 L-Asparagine + 0.233442 L-Aspartate + 52.4155 ATP + 0.00504062 Calcium + 0.00504062 Chloride + 0.000557809 CoA + 9.68419e-05 Co2+ + 0.129292 CTP + 0.000686609 Cu2+ + 0.0886878 L-Cysteine + 0.0253397 DATP + 0.0261638 DCTP + 0.0261638 DGTP + 0.0253397 DTTP + 0.000215957 FAD + 0.00650293 Fe2+ + 0.00756142 Fe3+ + 0.254849 L-Glutamine + 0.254849 L-Glutamate + 0.59329 Glycine + 0.208303 GTP + 47.0666 H2O + 0.0917461 L-Histidine + 0.281354 L-Isoleucine + 0.189029 Potassium + 0.436303 L-Leucine + 0.332324 L-Lysine + 0.148832 L-Methionine + 0.00840103 Magnesium + 0.000215957 5,10-Methylenetetrahydrofolate + 0.000669178 Mn2+ + 9.68419e-05 Menaquinol 8 + 0.00177318 NAD+ + 0.000432883 NADP+ + 0.179414 L-Phenylalanine + 0.214074 L-Proline + 0.000215957 Pyridoxal 5'-phosphate + 0.000215957 Riboflavin + 0.208977 L-Serine + 0.004201 Sulfate + 0.000215957 5,6,7,8-Tetrahydrofolate + 0.000215957 Thiamine diphosphate + 0.245675 L-Threonine + 0.0550478 L-Tryptophan + 0.133541 L-Tyrosine + 0.0968419 Undecaprenyl-diphospho-N-acetylmuramoyl-(N-acetylglucosamine)-L-ala-D-glu-meso-2,6-diaminopimeloyl-D-ala-D-ala + 0.139553 UTP + 0.409798 L-Valine + 0.000330231 Zinc -> 52.2462 ADP + 52.2462 H+ + 52.242 Phosphate + 0.749462 Diphosphate in the cytosol. Biomass reaction, no gene assigned.